One subsystem of 948102.3 (emmamglass/ProbioticsAndWomensHealth), a genome-scale metabolic model of Mycobacteroides franklinii: 8 reactions and 28 genes.
The model file names no subsystems; reactions are grouped by the subsystem or pathway that their identifiers have in BiGG, VMH, KEGG or MetaCyc, so a group may be only a fragment of its pathway.
Identifiers like miz:BAB75_27050 are KEGG genes, often of other species, which seem to stand in for this genome's matching genes.

reaction | equation | compartment | EC | gene rule | PMID
3-hydroxy-5-methylhex-4-enoyl-CoA hydro-lyase | (2E)-5-Methylhexa-2,4-dienoyl-CoA + H2O <-> 3-Hydroxy-5-methylhex-4-enoyl-CoA | cytosol | 4.2.1.-, 4.2.1.17 | miz:BAB75_27050 or mmv:MYCMA_2135 or miz:BAB75_06470 or mcv:BN43_60020 or miz:BAB75_16780 or miz:BAB75_08070 or msal:DSM43276_00524 or mche:BB28_03875 or mste:MSTE_02678 or miz:BAB75_23835 or msao:MYCSP_03540 or mmv:MYCMA_2134 or msao:MYCSP_21395 or miz:BAB75_25805 or mche:BB28_04330 or msal:DSM43276_00697 or mmv:MYCMA_1847 or msal:DSM43276_01055 or mab:MAB_1069c | -
3-hydroxy-5-methylhex-4-enoyl-CoA:NAD+ oxidoreductase | NAD + 3-Hydroxy-5-methylhex-4-enoyl-CoA <-> 5-Methyl-3-oxo-4-hexenoyl-CoA + NADH + H+ | cytosol | 1.1.1.35 | msao:MYCSP_03540 | -
3-methylcrotonyl-CoA:acetyl-CoA C-acyltransferase | 5-Methyl-3-oxo-4-hexenoyl-CoA + CoA <-> Acetyl-CoA + Dimethylacryloyl-CoA | cytosol | 2.3.1.-, 2.3.1.16 | miz:BAB75_10050 or msal:DSM43276_00330 or mste:MSTE_03485 or mche:BB28_04540 or miz:BAB75_18875 | -
7-methyl-3-oxo-6-octenoyl-CoA:acetyl-CoA C-acyltransferase | CoA + 7-Methyl-3-oxo-6-octenoyl-CoA <-> 5-Methylhex-4-enoyl-CoA + Acetyl-CoA | cytosol | 2.3.1.-, 2.3.1.16 | miz:BAB75_10050 or msal:DSM43276_00330 or mste:MSTE_03485 or mche:BB28_04540 or miz:BAB75_18875 | -
3-Hydroxy-3-(4-Methylpent-3-En-1-Yl)Glutaryl-Coa Acetate-Lyase (7-Methyl-3-Oxooct-6-Enoyl-Coa-Forming) | 3-Hydroxy-3-(4-methylpent-3-en-1-yl)glutaryl-CoA <-> 7-Methyl-3-oxo-6-octenoyl-CoA + Acetate | cytosol | 4.1.3.26, 4.1.3.4 | miz:BAB75_26180 | -
rxn07876 | (R)-(+)-Citronellal + H2O + NAD <-> Citronellate + NADH + 2 H+ | cytosol | 1.2.1.- | msao:MYCSP_18335 | -
citronellyl-CoA ligase | Citronellate + ATP + CoA -> Citronellyl-CoA + PPi + AMP + H+ | cytosol | 6.2.1.- | agu:AS4_04080 or oai:OLEAN_C16550 | -
rxn07885 | (S)-(-)-Citronellal + H2O + NAD <-> NADH + 2 H+ + Citronellate | cytosol | 1.2.1.- | msao:MYCSP_18335 | -

Genes: miz:BAB75_27050, mmv:MYCMA_2135, miz:BAB75_06470, mcv:BN43_60020, miz:BAB75_16780, miz:BAB75_08070, msal:DSM43276_00524, mche:BB28_03875, mste:MSTE_02678, miz:BAB75_23835, msao:MYCSP_03540, mmv:MYCMA_2134, msao:MYCSP_21395, miz:BAB75_25805, mche:BB28_04330, msal:DSM43276_00697, mmv:MYCMA_1847, msal:DSM43276_01055, mab:MAB_1069c, miz:BAB75_26180, agu:AS4_04080, oai:OLEAN_C16550, miz:BAB75_10050, msal:DSM43276_00330, mste:MSTE_03485, mche:BB28_04540, miz:BAB75_18875, msao:MYCSP_18335

Subsystem: Geraniol degradation